1950444.0 (lanl/friendlyNets): Fatty acid elongation
Organism: Bacteroidales bacterium UBA2295
15 reactions and 2 genes.
The model file names no subsystems; reactions are grouped by the subsystem or pathway that their identifiers have in BiGG, VMH, KEGG or MetaCyc, so a group may be only a fragment of its pathway.

1. (S)-3-Hydroxyhexadecanoyl-CoA:NAD+ oxidoreductase, EC 1.1.1.211, 1.1.1.35
   NAD + (S)-3-Hydroxyhexadecanoyl-CoA <-> NADH + 3-Oxopalmitoyl-CoA + H+  (cytosol)
   Genes: MDA3822263.1

2. myristoyl-CoA:acetylCoA C-myristoyltransferase, EC 2.3.1.155, 2.3.1.16
   Myristoyl-CoA + Acetyl-CoA <-> CoA + 3-Oxopalmitoyl-CoA  (cytosol)
   Genes: MDA3822261.1

3. Hexanoyl-CoA:acetyl-CoA C-acyltransferase, EC 2.3.1.16
   Hexanoyl-CoA + Acetyl-CoA <-> 3-Oxooctanoyl-CoA + CoA  (cytosol)
   Genes: MDA3822261.1

4. (S)-Hydroxyoctanoyl-CoA:NAD+ oxidoreductase, EC 1.1.1.211, 1.1.1.35
   (S)-Hydroxyoctanoyl-CoA + NAD <-> NADH + H+ + 3-Oxooctanoyl-CoA  (cytosol)
   Genes: MDA3822263.1

5. (S)-3-Hydroxytetradecanoyl-CoA:NAD+ oxidoreductase, EC 1.1.1.211, 1.1.1.35
   (S)-3-Hydroxytetradecanoyl-CoA + NAD <-> 3-Oxotetradecanoyl-CoA + NADH + H+  (cytosol)
   Genes: MDA3822263.1

6. (S)-Hydroxydecanoyl-CoA:NAD+ oxidoreductase, EC 1.1.1.211, 1.1.1.35
   (S)-Hydroxydecanoyl-CoA + NAD <-> 3-Oxodecanoyl-CoA + NADH + H+  (cytosol)
   Genes: MDA3822263.1

7. Octanoyl-CoA:acetyl-CoA C-acyltransferase, EC 2.3.1.16
   Acetyl-CoA + Octanoyl-CoA <-> CoA + 3-Oxodecanoyl-CoA  (cytosol)
   Genes: MDA3822261.1

8. Decanoyl-CoA:acetyl-CoA C-acyltransferase, EC 2.3.1.16
   Acetyl-CoA + Decanoyl-CoA <-> 3-Oxododecanoyl-CoA + CoA  (cytosol)
   Genes: MDA3822261.1

9. (S)-3-Hydroxydodecanoyl-CoA:NAD+ oxidoreductase, EC 1.1.1.211, 1.1.1.35
   (S)-3-Hydroxydodecanoyl-CoA + NAD <-> NADH + H+ + 3-Oxododecanoyl-CoA  (cytosol)
   Genes: MDA3822263.1

10. (S)-Hydroxyhexanoyl-CoA:NAD+ oxidoreductase, EC 1.1.1.211, 1.1.1.35
   (S)-Hydroxyhexanoyl-CoA + NAD <-> 3-Oxohexanoyl-CoA + NADH + H+  (cytosol)
   Genes: MDA3822263.1

11. butanoyl-CoA:acetyl-CoA C-butanoyltransferase, EC 2.3.1.16, 2.3.1.9
   Acetyl-CoA + Butyryl-CoA <-> CoA + 3-Oxohexanoyl-CoA  (cytosol)
   Genes: MDA3822261.1

12. (S)-Hydroxydecanoyl-CoA hydro-lyase, EC 4.2.1.17, 4.2.1.74
   (S)-Hydroxydecanoyl-CoA -> H2O + (2E)-Decenoyl-CoA  (cytosol)

13. (S)-3-Hydroxydodecanoyl-CoA hydro-lyase, EC 4.2.1.17, 4.2.1.74
   (S)-3-Hydroxydodecanoyl-CoA -> H2O + (2E)-Dodecenoyl-CoA  (cytosol)

14. (S)-Hydroxyoctanoyl-CoA hydro-lyase, EC 4.2.1.17, 4.2.1.74
   (S)-Hydroxyoctanoyl-CoA -> H2O + (2E)-Octenoyl-CoA  (cytosol)

15. (S)-Hydroxyhexanoyl-CoA hydro-lyase, EC 4.2.1.-, 4.2.1.17, 4.2.1.74
   (S)-Hydroxyhexanoyl-CoA -> H2O + (2E)-Hexenoyl-CoA  (cytosol)

Genes: MDA3822263.1, MDA3822261.1